One subsystem of YL45 (AGStecher/OMM12-Resource), a genome-scale metabolic model of Turicimonas muris: 4 reactions and 3 genes.

1. D-Glycerate:NAD+ 2-oxidoreductase, EC 1.1.1.81
   NAD + Glycerate <=> H+ + NADH + Hydroxypyruvate  (cytosol)
   Genes: QQQ97654_1

2. 2-Phospho-D-glycerate 2,3-phosphomutase, EC 5.4.2.11, 3.1.3.13
   2-Phospho-D-glycerate <=> 3-Phosphoglycerate  (cytosol)
   Genes: QQQ97756_1

3. 5,10-Methylenetetrahydrofolate:glycine hydroxymethyltransferase, EC 2.1.2.1
   H2O + Glycine + 5-10-Methylenetetrahydrofolate <=> L-Serine + Tetrahydrofolate  (cytosol)
   Genes: QQQ95961_1

4. 5,10-methylenetetrahydromethanopterin:glycine hydroxymethyltransferase, EC 2.1.2.1
   L-Serine + H4MPT => H2O + Glycine + 5,10-Methylenetetrahydromethanopterin  (cytosol)
   Genes: QQQ95961_1 Closed in the default model.

Subsystem: photorespiration II